One subsystem of SRR9275343.asm1 (Gibbons-Lab/2021_microbiome_course_data), a genome-scale metabolic model of an organism or community that the file does not name: 6 reactions and 4 genes.
The model file names no subsystems; reactions are grouped by the subsystem or pathway that their identifiers have in BiGG, VMH, KEGG or MetaCyc, so a group may be only a fragment of its pathway.

reaction | equation | compartment | EC | gene rule | PMID
CELBt2 | Cellobiose [extracellular space] + H+ [extracellular space] => Cellobiose [cytosol] + H+ [cytosol] | several | - | k79_41_51 | -
GALt2_3 | Beta D-Galactose [extracellular space] + H+ [extracellular space] => Beta D-Galactose [cytosol] + H+ [cytosol] | several | - | k79_41_51 | -
GLCAt2 | Alpha D-glucose [extracellular space] + H+ [extracellular space] => Alpha D-glucose [cytosol] + H+ [cytosol] | several | - | k79_41_51 | -
NAt6 | H+ [extracellular space] + Sodium [extracellular space] => H+ [cytosol] + Sodium [cytosol] | several | - | k79_63_273 | -
D sorbitol transport in via proton symport | H+ [extracellular space] + D-Sorbitol [extracellular space] => H+ [cytosol] + D-Sorbitol [cytosol] | several | - | k79_41_42 or k79_41_51 | -
XANt3 | Uracil [extracellular space] + Xanthine [extracellular space] => Uracil [cytosol] + Xanthine [cytosol] | several | - | k79_63_107 | -

Subsystem: Secondary transporters